Transport of unknown mechanism in an organism or community that the file does not name
Subsystem of GCF_020709335.1 (pascalaldo/bigg_models_data), a genome-scale metabolic model of an organism or community that the file does not name. It holds 5 reactions.
The model file names no subsystems; reactions are grouped by the subsystem or pathway that their identifiers have in BiGG, VMH, KEGG or MetaCyc, so a group may be only a fragment of its pathway.

reaction | equation | compartment | EC | gene rule | PMID
DH23t | 2,3-Dihydroxybenzoate [cytosol] + H+ [cytosol] -> 2,3-dihydroxybenzoate [extracellular space] | several | - | - | -
Boundary reactions, cytosol, both ways: Biotin.
Boundary reactions, extracellular space, leaves the system: Hydroxylamine.
Boundary reactions, extracellular space, both ways: Thiamin; Trimethylamine.